One subsystem of CP008896 (sDiegoMart/coralme), a genome-scale metabolic model of an organism or community that the file does not name: 4 reactions and 4 genes.
The model file names no subsystems; reactions are grouped by the subsystem or pathway that their identifiers have in BiGG, VMH, KEGG or MetaCyc, so a group may be only a fragment of its pathway.

1. Glycerate kinase, EC 2.7.1.31
   ATP + (R)-Glycerate -> ADP + H+ + 3-Phospho-D-glycerate  (cytosol)
   Genes: G_PA14_50760 [HZ99_02450]

2. Glycolate dehydrogenase (NAD), EC 1.1.1.26, 1.1.1.29, 1.1.1.79
   H+ + NADH + Glyoxylate -> NAD+ + Glycolate  (cytosol)
   Genes: G_PA14_61210 [HZ99_12225]

3. Glycolate dehydrogenase (NADP), EC 1.1.1.79, 1.1.1.81
   H+ + NADPH + Glyoxylate -> NADP+ + Glycolate  (cytosol)
   Genes: G_PA14_45030 [HZ99_26130]

4. Glyoxalate carboligase, EC 4.1.1.47
   H+ + 2 Glyoxylate -> CO2 + 2-Hydroxy-3-oxopropanoate  (cytosol)
   Genes: G_PA14_45000 [HZ99_26145]

Genes: G_PA14_50760, G_PA14_61210, G_PA14_45030, G_PA14_45000

Subsystem: Glyoxylate Metabolism